1290.0 (lanl/friendlyNets): Lysine biosynthesis
Organism: Staphylococcus hominis
13 reactions and 9 genes.
The model file names no subsystems; reactions are grouped by the subsystem or pathway that their identifiers have in BiGG, VMH, KEGG or MetaCyc, so a group may be only a fragment of its pathway.

1. Acetyl-L,L-diaminopimelate aminotransferase (rxn03086_c0), EC 2.6.1.-
   N-acetyl-LL-2,6-diaminopimelate + 2-Oxoglutarate <=> L-Glutamate + L-2-Acetamido-6-oxopimelate  (cytosol)
   Genes: QKW67548.1

2. N-Succinyl-L-2,6-diaminoheptanedioate:2-oxoglutarate amino-transferase (rxn03087_c0), EC 2.6.1.17
   N-Succinyl-L-2,6-diaminopimelate + 2-Oxoglutarate <=> N-Succinyl-L-2-amino-6-oxopimelate + L-Glutamate  (cytosol)
   Genes: QKW66356.1

3. N6-Acetyl-LL-2,6-diaminoheptanedioate amidohydrolase (rxn01972_c0), EC 3.5.1.47
   H2O + N-acetyl-LL-2,6-diaminopimelate <=> Acetate + LL-2,6-Diaminopimelate  (cytosol)
   Genes: QKW67251.1

4. LL-2,6-Diaminoheptanedioate 2-epimerase (rxn01974_c0), EC 5.1.1.7
   LL-2,6-Diaminopimelate <=> meso-2,6-Diaminopimelate  (cytosol)
   Genes: QKW67250.1

5. meso-2,6-diaminoheptanedioate carboxy-lyase (L-lysine-forming) (rxn00313_c0), EC 4.1.1.20
   H+ + meso-2,6-Diaminopimelate => CO2 + L-Lysine  (cytosol)
   Genes: QKW67249.1

6. UDP-N-acetylmuramoyl-L-alanyl-D-glutamate:(L)-meso-2,6-diaminoheptanedioate gamma-ligase (ADP-forming) (rxn02011_c0), EC 6.3.2.13
   ATP + meso-2,6-Diaminopimelate + UDP-N-acetylmuramoyl-L-alanyl-D-glutamate => ADP + Phosphate + H+ + UDP-N-acetylmuramoyl-L-alanyl-D-gamma-glutamyl-meso-2-6-diaminopimelate  (cytosol)

7. UDP-N-acetylmuramoyl-L-alanyl-D-glutamyl-meso-2,6-diaminoheptanedioate:D-alanyl-D-alanine ligase(ADP-forming) (rxn03164_c0), EC 6.3.2.10, 6.3.2.15
   UDP-N-acetylmuramoyl-L-alanyl-D-gamma-glutamyl-meso-2-6-diaminopimelate + ATP + Ala-Ala => ADP + Phosphate + H+ + UDP-N-acetylmuramoyl-L-alanyl-D-glutamyl-6-carboxy-L-lysyl-D-alanyl- D-alanine  (cytosol)
   Genes: QKW66781.1

8. L-aspartate-4-semialdehyde hydro-lyase [adding pyruvate and cyclizing; (2S,4S)-4-hydroxy-2,3,4,5-tetrahydrodipicolinate-forming] (rxn40037_c0), EC 4.3.3.7
   Pyruvate + L-Aspartate4-semialdehyde <=> (2S,4S)-4-Hydroxy-2,3,4,5-tetrahydrodipicolinate + H2O + H+  (cytosol)
   Genes: QKW67254.1

9. 2,3,4,5-tetrahydrodipicolinate:NADP+ 4-oxidoreductase (rxn39452_c0)
   H2O + NADP + tetrahydrodipicolinate <=> NADPH + H+ + (2S,4S)-4-Hydroxy-2,3,4,5-tetrahydrodipicolinate  (cytosol)
   Genes: QKW67253.1

10. 2,3,4,5-tetrahydrodipicolinate:NAD+ 4-oxidoreductase (rxn39451_c0), EC 1.17.1.8
   H2O + NAD + tetrahydrodipicolinate <=> NADH + H+ + (2S,4S)-4-Hydroxy-2,3,4,5-tetrahydrodipicolinate  (cytosol)
   Genes: QKW67253.1

11. rxn03012 (rxn03012_c0), EC 3.5.99.-
   L-2-Amino-6-oxopimelate => H2O + H+ + tetrahydrodipicolinate  (cytosol)

12. Acetyl-CoA:L-2,3,4,5-tetrahydrodipicolinate N2-acetyltransferase (rxn03030_c0), EC 2.3.1.89
   tetrahydrodipicolinate + H2O + Acetyl-CoA => CoA + L-2-Acetamido-6-oxopimelate  (cytosol)
   Genes: QKW67252.1

13. 2,3,4,5-Tetrahydrodipicolinate:NADP+ oxidoreductase (rxn02929_c0), EC 1.3.1.26
   NADP + tetrahydrodipicolinate <=> NADPH + H+ + Dihydrodipicolinate  (cytosol)
   Genes: QKW67253.1